Cardiolipin Biosynthesis CL(18:2(9Z,12Z)/18:2(9Z,11Z)/16:1(9Z)/16:0) (SMP0217573)

Organism: Homo sapiens
Category: Metabolic

Description:
Cardiolipin (CL) is an important component of the inner mitochondrial membrane where it constitutes about 20% of the total lipid composition. It is essential for the optimal function of numerous enzymes that are involved in mitochondrial energy metabolism (Wikipedia). Cardiolipin biosynthesis occurs mainly in the mitochondria, but there also exists an alternative synthesis route for CDP-diacylglycerol that takes place in the endoplasmic reticulum. This second route may supplement this pathway. All membrane-localized enzymes are coloured dark green in the image. First, dihydroxyacetone phosphate (or glycerone phosphate) from glycolysis is used by the cytosolic enzyme glycerol-3-phosphate dehydrogenase [NAD(+)] to synthesize sn-glycerol 3-phosphate. Second, the mitochondrial outer membrane enzyme glycerol-3-phosphate acyltransferase esterifies an acyl-group to the sn-1 position of sn-glycerol 3-phosphate to form 1-acyl-sn-glycerol 3-phosphate (lysophosphatidic acid or LPA). Third, the enzyme 1-acyl-sn-glycerol-3-phosphate acyltransferase converts LPA into phosphatidic acid (PA or 1,2-diacyl-sn-glycerol 3-phosphate) by esterifying an acyl-group to the sn-2 position of the glycerol backbone. PA is then transferred to the inner mitochondrial membrane to continue cardiolipin synthesis. Fourth, magnesium-dependent phosphatidate cytidylyltransferase catalyzes the conversion of PA into CDP-diacylglycerol. Fifth, CDP-diacylglycerol--glycerol-3-phosphate 3-phosphatidyltransferase synthesizes phosphatidylglycerophosphate (PGP). Sixth, phosphatidylglycerophosphatase and protein-tyrosine phosphatase dephosphorylates PGP to form phosphatidylglycerol (PG). Last, cardiolipin synthase catalyzes the synthesis of cardiolipin by transferring a phosphatidyl group from a second CDP-diacylglycerol to PG. It requires a divalent metal cation cofactor.

References:
PMID 16678169, PMID 21173190, PMID 22409430, PMID 18238778, PMID 16460752, PMID 24549054, PMID 7772607, PMID 14702039, PMID 17974005